Biosynthesis of nucleotide sugars - Sphingomonas lutea
KEGG pathway slut01250
Organism: Sphingomonas lutea (Prokaryotes > Bacteria > Alphaproteobacteria > Sphingomonas)
The steps and any description are KEGG's general ones. This genome's genes are matched to them by orthology.
Only part of this genome's gene assignments is listed here.
Class: Pathway map

[UDP-MurNAc biosynthesis, Fru-6P => UDP-MurNAc (module M00995, complete in this genome)]
Step 1: D-Fructose 6-phosphate => D-Glucosamine 6-phosphate. L-Glutamine + D-Fructose 6-phosphate <=> L-Glutamate + D-Glucosamine 6-phosphate (R00768, EC 2.6.1.16). Catalysed by glutamine---fructose-6-phosphate transaminase (isomerizing): glmS (H9L13_05930).
Step 2: D-Glucosamine 6-phosphate => alpha-D-Glucosamine 1-phosphate. alpha-D-Glucosamine 1-phosphate <=> D-Glucosamine 6-phosphate (R02060, EC 5.4.2.10). Catalysed by phosphoglucosamine mutase: H9L13_09315.
Step 3: alpha-D-Glucosamine 1-phosphate => N-Acetyl-alpha-D-glucosamine 1-phosphate. Acetyl-CoA + alpha-D-Glucosamine 1-phosphate <=> CoA + N-Acetyl-alpha-D-glucosamine 1-phosphate (R05332, EC 2.3.1.157). Catalysed by bifunctional UDP-N-acetylglucosamine pyrophosphorylase / glucosamine-1-phosphate N-acetyltransferase: glmU (H9L13_05915).
Step 4: N-Acetyl-alpha-D-glucosamine 1-phosphate => UDP-N-acetyl-alpha-D-glucosamine. UTP + N-Acetyl-alpha-D-glucosamine 1-phosphate <=> Diphosphate + UDP-N-acetyl-alpha-D-glucosamine (R00416, EC 2.7.7.23). Catalysed by bifunctional UDP-N-acetylglucosamine pyrophosphorylase / glucosamine-1-phosphate N-acetyltransferase: glmU.
Step 5: UDP-N-acetyl-alpha-D-glucosamine => UDP-N-acetyl-3-(1-carboxyvinyl)-D-glucosamine. Phosphoenolpyruvate + UDP-N-acetyl-alpha-D-glucosamine <=> UDP-N-acetyl-3-(1-carboxyvinyl)-D-glucosamine + Orthophosphate (R00660, EC 2.5.1.7). Catalysed by UDP-N-acetylglucosamine 1-carboxyvinyltransferase: murA (H9L13_12400).
Step 6: UDP-N-acetyl-3-(1-carboxyvinyl)-D-glucosamine => UDP-N-acetylmuramate. UDP-N-acetylmuramate + NAD+ <=> UDP-N-acetyl-3-(1-carboxyvinyl)-D-glucosamine + NADH + H+ (R03191, EC 1.3.1.98). Catalysed by UDP-N-acetylmuramate dehydrogenase: murB (H9L13_12050). Alternatively: UDP-N-acetylmuramate + NADP+ <=> UDP-N-acetyl-3-(1-carboxyvinyl)-D-glucosamine + NADPH + H+ (R03192, EC 1.3.1.98). Catalysed by UDP-N-acetylmuramate dehydrogenase: murB.

[dTDP-L-Rha biosynthesis, Glc-1P => dTDP-L-Rha (module M00793, complete in this genome)]
Step 1: D-Glucose 1-phosphate => dTDP-glucose. dTTP + D-Glucose 1-phosphate <=> Diphosphate + dTDP-glucose (R02328, EC 2.7.7.24). Catalysed by glucose-1-phosphate thymidylyltransferase: rfbA (H9L13_06460).
Step 2: dTDP-glucose => dTDP-4-oxo-6-deoxy-D-glucose. dTDP-glucose <=> dTDP-4-oxo-6-deoxy-D-glucose + H2O (R06513, EC 4.2.1.46). Catalysed by dTDP-glucose 4,6-dehydratase: rfbB (H9L13_06470).
Step 3: dTDP-4-oxo-6-deoxy-D-glucose <=> dTDP-4-dehydro-beta-L-rhamnose (R06514, EC 5.1.3.13). Catalysed by dTDP-4-dehydrorhamnose 3,5-epimerase: rfbC (H9L13_06465).
Step 4: dTDP-4-dehydro-beta-L-rhamnose => dTDP-L-rhamnose. dTDP-L-rhamnose + NADP+ <=> dTDP-4-dehydro-beta-L-rhamnose + NADPH + H+ (R02777, EC 1.1.1.133). Catalysed by dTDP-4-dehydrorhamnose reductase: rfbD (H9L13_06475).

[GDP-Man biosynthesis, Fru-6P => GDP-Man (module M01000, complete in this genome)]
Step 1: D-Fructose 6-phosphate <=> D-Mannose 6-phosphate. D-Mannose 6-phosphate <=> D-Fructose 6-phosphate (R00772, EC 5.3.1.8). Catalysed by mannose-1-phosphate guanylyltransferase / mannose-6-phosphate isomerase: H9L13_10985.
Step 2: D-Mannose 6-phosphate <=> D-Mannose 1-phosphate (R01818, EC 5.4.2.8). Catalysed by phosphomannomutase: H9L13_03285.
Step 3: D-Mannose 1-phosphate => GDP-mannose. GTP + D-Mannose 1-phosphate <=> Diphosphate + GDP-mannose (R00885, EC 2.7.7.13). Catalysed by mannose-1-phosphate guanylyltransferase / mannose-6-phosphate isomerase: H9L13_10985.

[UDP-GlcA/GalA biosynthesis, UDP-Glc => UDP-GlcA => UDP-GalA (module M00999, complete in this genome)]
Step 1: UDP-glucose => UDP-glucuronate. UDP-glucose + H2O + 2 NAD+ <=> UDP-glucuronate + 2 NADH + 2 H+ (R00286, EC 1.1.1.22). Catalysed by UDPglucose 6-dehydrogenase: H9L13_09890.
Step 2: UDP-glucuronate <=> UDP-D-galacturonate (R01385, EC 5.1.3.6). Catalysed by UDP-glucuronate 4-epimerase: H9L13_06605.

[UDP-Galf biosynthesis, UDP-Glc => UDP-Galf (module M01004, complete in this genome)]
Step 1: UDP-glucose <=> UDP-alpha-D-galactose (R00291, EC 5.1.3.2). Catalysed by UDP-glucose 4-epimerase: galE (H9L13_02585).
Step 2: UDP-alpha-D-galactose <=> UDP-alpha-D-galactofuranose (R00505, EC 5.4.99.9). Catalysed by UDP-galactopyranose mutase: glf (H9L13_04525).

[Further reactions]
  GDP-mannose => GDP-4-dehydro-6-deoxy-D-mannose. GDP-mannose <=> GDP-4-dehydro-6-deoxy-D-mannose + H2O (R00888, EC 4.2.1.47). Catalysed by GDPmannose 4,6-dehydratase: gmd (H9L13_06510), H9L13_06540.
  N-Acetylmuramic acid alpha-1-phosphate => UDP-N-acetylmuramate. N-Acetylmuramic acid alpha-1-phosphate + UTP <=> UDP-N-acetylmuramate + Diphosphate (R11025, EC 2.7.7.99). Catalysed by N-acetyl-alpha-D-muramate 1-phosphate uridylyltransferase: H9L13_07390.
  D-Glucose 1-phosphate => UDP-glucose. UTP + D-Glucose 1-phosphate <=> Diphosphate + UDP-glucose (R00289, EC 2.7.7.9). Catalysed by UTP--glucose-1-phosphate uridylyltransferase: H9L13_00875.
  UDP-glucuronate => UDP-D-xylose. UDP-glucuronate <=> UDP-D-xylose + CO2 (R01384, EC 4.1.1.35). Catalysed by UDP-glucuronate decarboxylase: H9L13_11130.
  UDP-N-acetyl-alpha-D-glucosamine <=> UDP-N-acetyl-D-mannosamine (R00420, EC 5.1.3.14). Catalysed by UDP-N-acetylglucosamine 2-epimerase (non-hydrolysing): wecB (H9L13_11125).
  alpha-D-Glucose 6-phosphate <=> D-Fructose 6-phosphate (R13199, EC 5.3.1.9). Catalysed by glucose-6-phosphate isomerase: pgi (H9L13_05995).
  UDP-L-arabinose <=> UDP-L-arabinofuranose (R09009, EC 5.4.99.9). Catalysed by UDP-galactopyranose mutase: glf.

[Modules complete in this genome]
  dTDP-L-Rha biosynthesis, Glc-1P => dTDP-L-Rha (M00793)
  UDP-GlcNAc biosynthesis, prokaryotes, Fru-6P => UDP-GlcNAc (M00909)
  UDP-MurNAc biosynthesis, Fru-6P => UDP-MurNAc (M00995)
  UDP-GlcA/GalA biosynthesis, UDP-Glc => UDP-GlcA => UDP-GalA (M00999)
  UDP-Galf biosynthesis, UDP-Glc => UDP-Galf (M01004)
  GDP-Man biosynthesis, Fru-6P => GDP-Man (M01000)
